Carnitine shuttle in Homo sapiens
Subsystem of Recon1 (opencobra/cobratoolbox), a genome-scale metabolic model of Homo sapiens. It holds 111 reactions and 6 genes.

1. Carnitine C20:4 transferase (C204CPT1)
   C20:4-CoA + (R)-carnitine → CoA + C20:4 carnitine  (cytosol)
   Genes: (CPT1A) or (CPT1B) or (CPT1B) or (CPT1B) or (CPT1B) or (CPT1C)

2. Arachidonic acid transport into the mitochondria (C204CRNt)
   C20:4 carnitine [cytosol] → C20:4 carnitine [mitochondrion]

3. Arachidonic acid transport into the mitochondria (C204CPT2)
   CoA + C20:4 carnitine → C20:4-CoA + (R)-carnitine  (mitochondrion)
   Genes: CPT2

4. Carnitine O-aceyltransferase, mitochondrial (CSNAT2m)
   CoA + propionyl-carnitine ⇌ Propanoyl-CoA + (R)-carnitine  (mitochondrion)
   Genes: CRAT

5. 2,6 dimethylheptanoly CoA carnitine transferase (DMHPTCRNCPT2)
   CoA + 2,6 dimethylheptanoyl carnitine ⇌ 2,6 dimethylheptanoyl-CoA + (R)-carnitine  (mitochondrion)

6. DMNONCRNCPT2
   CoA + 4,8 dimethylnonanoyl carnitine ⇌ 4,8 dimethylnonanoyl-CoA + (R)-carnitine  (mitochondrion)

7. Carnitine O-stearoyl transferase (C180CPT1)
   Stearoyl-CoA (n-C18:0CoA) + (R)-carnitine → CoA + stearoylcarnitine  (cytosol)
   Genes: (CPT1B) or (CPT1B) or (CPT1C) or (CPT1B) or (CPT1A) or (CPT1B)

8. C180 transport into the mitochondria (C180CRNt)
   stearoylcarnitine [cytosol] → stearoylcarnitine [mitochondrion]
   Genes: SLC25A20

9. Carnitine O-stearoyl transferase (C180CPT2)
   CoA + stearoylcarnitine → Stearoyl-CoA (n-C18:0CoA) + (R)-carnitine  (mitochondrion)
   Genes: CPT2

10. Carnitine O-palmitoyltransferase (TETPENT3CPT1)
   tetracosapentaenoyl coenzyme A, n-3 + (R)-carnitine → CoA + tetracosapentaenoyl carnitine  (cytosol)
   Genes: (CPT1B) or (CPT1B) or (CPT1B) or (CPT1C) or (CPT1A) or (CPT1B)

11. Transport into the mitochondria (carnitine) (TETPENT3CRNt)
   tetracosapentaenoyl carnitine [cytosol] → tetracosapentaenoyl carnitine [mitochondrion]
   Genes: SLC25A20

12. Carnitine transferase (TETPENT3CPT2)
   CoA + tetracosapentaenoyl carnitine → (R)-carnitine + tetracosapentaenoyl coenzyme A, n-3  (mitochondrion)
   Genes: CPT2

13. Carnitine O-palmitoyltransferase (VACCCPT1)
   vaccenyl coenzyme A + (R)-carnitine → CoA + Vaccenyl carnitine  (cytosol)
   Genes: (CPT1B) or (CPT1B) or (CPT1B) or (CPT1C) or (CPT1A) or (CPT1B)

14. Transport into the mitochondria (carnitine) (VACCCRNt)
   Vaccenyl carnitine [cytosol] → Vaccenyl carnitine [mitochondrion]
   Genes: SLC25A20

15. Carnitine transferase (VACCCPT2)
   CoA + Vaccenyl carnitine → vaccenyl coenzyme A + (R)-carnitine  (mitochondrion)
   Genes: CPT2

16. Carnitine O-palmitoyltransferase (C161CPT1)
   Hexadecenoyl-CoA (n-C16:1CoA) + (R)-carnitine → CoA + Hexadecenoyl carnitine  (cytosol)
   Genes: (CPT1B) or (CPT1B) or (CPT1B) or (CPT1C) or (CPT1A) or (CPT1B)

17. C161 transport into the mitochondria (C161CRNt)
   Hexadecenoyl carnitine [cytosol] → Hexadecenoyl carnitine [mitochondrion]
   Genes: SLC25A20

18. C161 transport into the mitochondria (C161CPT2)
   CoA + Hexadecenoyl carnitine → Hexadecenoyl-CoA (n-C16:1CoA) + (R)-carnitine  (mitochondrion)
   Genes: CPT2

19. Carnitine O-palmitoyltransferase (HEXCCPT1)
   Hexacosanoyl-CoA (n-C26:0CoA) + (R)-carnitine → CoA + hexacosanoyl carnitine  (cytosol)
   Genes: (CPT1B) or (CPT1B) or (CPT1B) or (CPT1C) or (CPT1A) or (CPT1B)

20. Transport into the mitochondria (carnitine) (HEXCCRNt)
   hexacosanoyl carnitine [cytosol] → hexacosanoyl carnitine [mitochondrion]
   Genes: SLC25A20

21. Carnitine transferase (HEXCCPT2)
   CoA + hexacosanoyl carnitine → (R)-carnitine + Hexacosanoyl-CoA (n-C26:0CoA)  (mitochondrion)
   Genes: CPT2

22. Carnitine O-palmitoyltransferase (LNLNCGCPT1)
   gamma-linolenoyl-CoA + (R)-carnitine → CoA + gamma-linolenyl carnitine  (cytosol)
   Genes: (CPT1B) or (CPT1B) or (CPT1B) or (CPT1C) or (CPT1A) or (CPT1B)

23. Transport into the mitochondria (carnitine) (LNLNCGCRNt)
   gamma-linolenyl carnitine [cytosol] → gamma-linolenyl carnitine [mitochondrion]
   Genes: SLC25A20

24. Carnitine transferase (LNLNCGCPT2)
   CoA + gamma-linolenyl carnitine → gamma-linolenoyl-CoA + (R)-carnitine  (mitochondrion)
   Genes: CPT2

25. Carnitine C22:6 transferase (C226CPT1)
   cervonyl coenzyme A + (R)-carnitine → CoA + cervonyl carnitine  (cytosol)
   Genes: (CPT1C) or (CPT1B) or (CPT1A) or (CPT1B) or (CPT1B) or (CPT1B)

26. C226 transport into the mitochondria (C226CRNt)
   cervonyl carnitine [cytosol] → cervonyl carnitine [mitochondrion]

27. C226 transport into the mitochondria (C226CPT2)
   CoA + cervonyl carnitine → cervonyl coenzyme A + (R)-carnitine  (mitochondrion)
   Genes: CPT2

28. Carnitine O-palmitoyltransferase (LNLNCACPT1)
   alpha-Linolenoyl-CoA + (R)-carnitine → CoA + alpha-linolenyl carnitine  (cytosol)
   Genes: (CPT1B) or (CPT1B) or (CPT1B) or (CPT1C) or (CPT1A) or (CPT1B)

29. Transport into the mitochondria (carnitine) (LNLNCACRNt)
   alpha-linolenyl carnitine [cytosol] → alpha-linolenyl carnitine [mitochondrion]
   Genes: SLC25A20

30. Carnitine transferase (LNLNCACPT2)
   CoA + alpha-linolenyl carnitine → alpha-Linolenoyl-CoA + (R)-carnitine  (mitochondrion)
   Genes: CPT2

31. Carnitine O-palmitoyltransferase (TETTET6CPT1)
   tetracosatetraenoyl coenzyme A + (R)-carnitine → CoA + Tetracosatetraenoyl carnitine  (cytosol)
   Genes: (CPT1B) or (CPT1B) or (CPT1B) or (CPT1C) or (CPT1A) or (CPT1B)

32. Transport into the mitochondria (carnitine) (TETTET6CRNt)
   Tetracosatetraenoyl carnitine [cytosol] → Tetracosatetraenoyl carnitine [mitochondrion]
   Genes: SLC25A20

33. Carnitine transferase (TETTET6CPT2)
   CoA + Tetracosatetraenoyl carnitine → (R)-carnitine + tetracosatetraenoyl coenzyme A  (mitochondrion)
   Genes: CPT2

34. Carnitine octadecenoyl transferase (C181CPT1)
   Octadecenoyl-CoA (n-C18:1CoA) + (R)-carnitine → CoA + octadecenoyl carnitine  (cytosol)
   Genes: (CPT1C) or (CPT1B) or (CPT1A) or (CPT1B) or (CPT1B) or (CPT1B)

35. C181 transport into the mitochondria (C181CRNt)
   octadecenoyl carnitine [cytosol] → octadecenoyl carnitine [mitochondrion]
   Genes: SLC25A20

36. Carnitine octadecenoyl transferase (C181CPT2)
   CoA + octadecenoyl carnitine → Octadecenoyl-CoA (n-C18:1CoA) + (R)-carnitine  (mitochondrion)
   Genes: CPT2

37. Carnitine O-palmitoyltransferase (ADRNCPT1)
   adrenyl coenzyme A + (R)-carnitine → CoA + Adrenyl carnitine  (cytosol)
   Genes: (CPT1B) or (CPT1B) or (CPT1B) or (CPT1C) or (CPT1A) or (CPT1B)

38. Transport into the mitochondria (carnitine) (ADRNCRNt)
   Adrenyl carnitine [cytosol] → Adrenyl carnitine [mitochondrion]
   Genes: (SLC25A20) or (SLC25A20)

39. Carnitine transferase (ADRNCPT2)
   CoA + Adrenyl carnitine → adrenyl coenzyme A + (R)-carnitine  (mitochondrion)
   Genes: CPT2

40. Carnitine O-palmitoyltransferase (LNELDCCPT1)
   linoelaidyl coenzyme A + (R)-carnitine → CoA + Linoelaidyl carnitine  (cytosol)
   Genes: (CPT1B) or (CPT1B) or (CPT1B) or (CPT1C) or (CPT1A) or (CPT1B)

41. Transport into the mitochondria (carnitine) (LNELDCCRNt)
   Linoelaidyl carnitine [cytosol] → Linoelaidyl carnitine [mitochondrion]
   Genes: SLC25A20

42. Carnitine transferase (LNELDCCPT2)
   CoA + Linoelaidyl carnitine → linoelaidyl coenzyme A + (R)-carnitine  (mitochondrion)
   Genes: CPT2

43. Carnitine O-palmitoyltransferase (C160CPT1), EC 2.3.1.21
   Palmitoyl-CoA (n-C16:0CoA) + (R)-carnitine → CoA + L-palmitoylcarnitine  (cytosol)
   Genes: (CPT1C) or (CPT1B) or (CPT1A) or (CPT1B) or (CPT1B) or (CPT1B)

44. C160 transport into the mitochondria (C160CRNt)
   L-palmitoylcarnitine [cytosol] → L-palmitoylcarnitine [mitochondrion]
   Genes: SLC25A20

45. C160 transport into the mitochondria (C160CPT2), EC 2.3.1.21
   CoA + L-palmitoylcarnitine → Palmitoyl-CoA (n-C16:0CoA) + (R)-carnitine  (mitochondrion)
   Genes: CPT2

46. Carnitine fatty-acyl transferase (RTOTAL3CRNCPT1)
   (R)-carnitine + R total 3 Coenzyme A → CoA + R total 3 carnitine  (cytosol)
   Genes: (CPT1B) or (CPT1B) or (CPT1B) or (CPT1A) or (CPT1C) or (CPT1B)

47. R group transport into the mitochondria (RTOTAL3CRNt)
   R total 3 carnitine [cytosol] → R total 3 carnitine [mitochondrion]
   Genes: SLC25A20

48. R group transport into the mitochondria (RTOTAL3CRNCPT2)
   CoA + R total 3 carnitine → (R)-carnitine + R total 3 Coenzyme A  (mitochondrion)
   Genes: CPT2

49. Carnitine O-palmitoyltransferase (C161CPT12)
   (R)-carnitine + trans-Hexadec-2-enoyl-CoA → CoA + trans-Hexadec-2-enoyl carnitine  (cytosol)
   Genes: (CPT1C) or (CPT1B) or (CPT1B) or (CPT1B) or (CPT1A) or (CPT1B)

50. C161 transport into the mitochondria (C161CRN2t)
   trans-Hexadec-2-enoyl carnitine [cytosol] → trans-Hexadec-2-enoyl carnitine [mitochondrion]
   Genes: SLC25A20

51. C161 transport into the mitochondria (C161CPT22)
   CoA + trans-Hexadec-2-enoyl carnitine → trans-Hexadec-2-enoyl-CoA + (R)-carnitine  (mitochondrion)
   Genes: CPT2

52. Carnitine fatty-acyl transferase (RTOTALCRNCPT1)
   (R)-carnitine + R total Coenzyme A → CoA + R total carnitine  (cytosol)
   Genes: (CPT1B) or (CPT1B) or (CPT1B) or (CPT1A) or (CPT1C) or (CPT1B)

53. R group transport into the mitochondria (RTOTALCRNt)
   R total carnitine [cytosol] → R total carnitine [mitochondrion]
   Genes: SLC25A20

54. R group transport into the mitochondria (RTOTALCRNCPT2)
   CoA + R total carnitine → (R)-carnitine + R total Coenzyme A  (mitochondrion)
   Genes: CPT2

55. Carnitine O-palmitoyltransferase (LNLCCPT1)
   linoleic coenzyme A + (R)-carnitine → CoA + Linoleyl carnitine  (cytosol)
   Genes: (CPT1B) or (CPT1B) or (CPT1B) or (CPT1C) or (CPT1A) or (CPT1B)

56. Transport into the mitochondria (carnitine) (LNLCCRNt)
   Linoleyl carnitine [cytosol] → Linoleyl carnitine [mitochondrion]
   Genes: SLC25A20

57. Carnitine transferase (LNLCCPT2)
   CoA + Linoleyl carnitine → linoleic coenzyme A + (R)-carnitine  (mitochondrion)
   Genes: CPT2

58. Carnitine O-palmitoyltransferase (TETPENT6CPT1)
   tetracosapentaenoyl coenzyme A, n-6 + (R)-carnitine → CoA + tetracosapentaenoyl carnitine  (cytosol)
   Genes: (CPT1B) or (CPT1B) or (CPT1B) or (CPT1C) or (CPT1A) or (CPT1B)

59. Transport into the mitochondria (carnitine) (TETPENT6CRNt)
   tetracosapentaenoyl carnitine [cytosol] → tetracosapentaenoyl carnitine [mitochondrion]
   Genes: SLC25A20

60. Carnitine transferase (TETPENT6CPT2)
   CoA + tetracosapentaenoyl carnitine → (R)-carnitine + tetracosapentaenoyl coenzyme A, n-6  (mitochondrion)
   Genes: CPT2

61. Carnitine O-palmitoyltransferase (TMNDNCCPT1)
   timnodonyl coenzyme A + (R)-carnitine → CoA + Timnodonyl carnitine  (cytosol)
   Genes: (CPT1B) or (CPT1B) or (CPT1B) or (CPT1C) or (CPT1A) or (CPT1B)

62. Transport into the mitochondria (carnitine) (TMNDNCCRNt)
   Timnodonyl carnitine [cytosol] → Timnodonyl carnitine [mitochondrion]
   Genes: SLC25A20

63. Carnitine transferase (TMNDNCCPT2)
   CoA + Timnodonyl carnitine → timnodonyl coenzyme A + (R)-carnitine  (mitochondrion)
   Genes: CPT2

64. Carnitine fatty-acyl transferase (PTDCACRNCPT1)
   pentadecanoyl Coenzyme A + (R)-carnitine → CoA + pendtadenoyl carnitine  (cytosol)
   Genes: (CPT1B) or (CPT1B) or (CPT1B) or (CPT1A) or (CPT1C) or (CPT1B)

65. Pentadecanoate transport into the mitochondria (PTDCACRNt)
   pendtadenoyl carnitine [cytosol] → pendtadenoyl carnitine [mitochondrion]
   Genes: SLC25A20

66. Pentadecanoate transport into the mitochondria (PTDCACRNCPT2)
   CoA + pendtadenoyl carnitine → pentadecanoyl Coenzyme A + (R)-carnitine  (mitochondrion)
   Genes: CPT2

67. Carnitine O-palmitoyltransferase (ELAIDCPT1)
   trans-Octadec-2-enoyl-CoA + (R)-carnitine → CoA + Elaidic carnitine  (cytosol)
   Genes: (CPT1B) or (CPT1B) or (CPT1B) or (CPT1C) or (CPT1A) or (CPT1B)

68. Transport into the mitochondria (carnitine) (ELAIDCRNt)
   Elaidic carnitine [cytosol] → Elaidic carnitine [mitochondrion]
   Genes: SLC25A20

69. Carnitine transferase (ELAIDCPT2)
   CoA + Elaidic carnitine → trans-Octadec-2-enoyl-CoA + (R)-carnitine  (mitochondrion)
   Genes: CPT2

70. Carnitine O-palmitoyltransferase (NRVNCCPT1)
   nervonyl coenzyme A + (R)-carnitine → CoA + Nervonyl carnitine  (cytosol)
   Genes: (CPT1B) or (CPT1B) or (CPT1B) or (CPT1C) or (CPT1A) or (CPT1B)

71. Transport into the mitochondria (carnitine) (NRVNCCRNt)
   Nervonyl carnitine [cytosol] → Nervonyl carnitine [mitochondrion]
   Genes: SLC25A20

72. Carnitine transferase (NRVNCCPT2)
   CoA + Nervonyl carnitine → (R)-carnitine + nervonyl coenzyme A  (mitochondrion)
   Genes: CPT2

73. Carnitine O-palmitoyltransferase (TTDCPT1)
   Tetradecanoyl-CoA (n-C14:0CoA) + (R)-carnitine → CoA + tetradecanoyl carnitine  (cytosol)
   Genes: (CPT1B) or (CPT1B) or (CPT1A) or (CPT1B) or (CPT1C) or (CPT1B)

74. Transport into the mitochondria (carnitine) (TTDCRNt)
   tetradecanoyl carnitine [cytosol] → tetradecanoyl carnitine [mitochondrion]
   Genes: SLC25A20

75. Carnitine transferase (TTDCPT2)
   CoA + tetradecanoyl carnitine → Tetradecanoyl-CoA (n-C14:0CoA) + (R)-carnitine  (mitochondrion)
   Genes: CPT2

76. Carnitine O-palmitoyltransferase (DCSPTN1CPT1)
   docosa-4,7,10,13,16-pentaenoyl coenzyme A + (R)-carnitine → CoA + docosa-4,7,10,13,16-pentaenoyl carnitine  (cytosol)
   Genes: (CPT1B) or (CPT1B) or (CPT1B) or (CPT1C) or (CPT1A) or (CPT1B)

77. Transport into the mitochondria (carnitine) (DCSPTN1CRNt)
   docosa-4,7,10,13,16-pentaenoyl carnitine [cytosol] → docosa-4,7,10,13,16-pentaenoyl carnitine [mitochondrion]
   Genes: SLC25A20

78. Carnitine transferase (DCSPTN1CPT2)
   CoA + docosa-4,7,10,13,16-pentaenoyl carnitine → docosa-4,7,10,13,16-pentaenoyl coenzyme A + (R)-carnitine  (mitochondrion)
   Genes: CPT2

79. Carnitine O-palmitoyltransferase (STRDNCCPT1)
   stearidonyl coenzyme A + (R)-carnitine → CoA + stearidonyl carnitine  (cytosol)
   Genes: (CPT1B) or (CPT1B) or (CPT1B) or (CPT1C) or (CPT1A) or (CPT1B)

80. Transport into the mitochondria (carnitine) (STRDNCCRNt)
   stearidonyl carnitine [cytosol] → stearidonyl carnitine [mitochondrion]
   Genes: SLC25A20

81. Carnitine transferase (STRDNCCPT2)
   CoA + stearidonyl carnitine → stearidonyl coenzyme A + (R)-carnitine  (mitochondrion)
   Genes: CPT2

82. Carnitine fatty-acyl transferase (HPDCACRNCPT1)
   heptadecanoyl coa + (R)-carnitine → CoA + heptadecanoyl carnitine  (cytosol)
   Genes: (CPT1B) or (CPT1B) or (CPT1A) or (CPT1C) or (CPT1B)

83. Heptadecanoate transport into the mitochondria (HPDCACRNt)
   heptadecanoyl carnitine [cytosol] → heptadecanoyl carnitine [mitochondrion]
   Genes: SLC25A20

84. Heptadecanoate transport into the mitochondria (HPDCACRNCPT2)
   CoA + heptadecanoyl carnitine → heptadecanoyl coa + (R)-carnitine  (mitochondrion)
   Genes: CPT2

85. Carnitine O-palmitoyltransferase (DLNLCGCPT1)
   dihomo-gamma-linolenyl coenzyme A + (R)-carnitine → CoA + dihomo-gamma-linolenyl carnitine  (cytosol)
   Genes: (CPT1B) or (CPT1B) or (CPT1B) or (CPT1C) or (CPT1A) or (CPT1B)

86. Transport into the mitochondria (carnitine) (DLNLCGCRNt)
   dihomo-gamma-linolenyl carnitine [cytosol] → dihomo-gamma-linolenyl carnitine [mitochondrion]
   Genes: SLC25A20

87. Carnitine transferase (DLNLCGCPT2)
   CoA + dihomo-gamma-linolenyl carnitine → dihomo-gamma-linolenyl coenzyme A + (R)-carnitine  (mitochondrion)
   Genes: CPT2

88. Carnitine O-palmitoyltransferase (LGNCCPT1)
   lignocericyl coenzyme A + (R)-carnitine → CoA + lignoceryl carnitine  (cytosol)
   Genes: (CPT1B) or (CPT1B) or (CPT1B) or (CPT1C) or (CPT1A) or (CPT1B)

89. Transport into the mitochondria (carnitine) (LGNCCRNt)
   lignoceryl carnitine [cytosol] → lignoceryl carnitine [mitochondrion]
   Genes: SLC25A20

90. Transport into the mitochondria (carnitine) (LGNCCPT2)
   CoA + lignoceryl carnitine → (R)-carnitine + lignocericyl coenzyme A  (mitochondrion)
   Genes: CPT2

91. Carnitine transferase (ARACHCPT1)
   arachidyl coenzyme A + (R)-carnitine → CoA + arachidyl carnitine  (cytosol)
   Genes: (CPT1B) or (CPT1A) or (CPT1B) or (CPT1B) or (CPT1B) or (CPT1C)

92. Transport into the mitochondria (carnitine) (ARACHCRNt)
   arachidyl carnitine [cytosol] → arachidyl carnitine [mitochondrion]
   Genes: SLC25A20

93. Carnitine transferase (ARACHCPT2)
   CoA + arachidyl carnitine → arachidyl coenzyme A + (R)-carnitine  (mitochondrion)
   Genes: CPT2

94. Carnitine O-palmitoyltransferase (EICOSTETCPT1)
   eicosatetranoyl coenzyme A + (R)-carnitine → CoA + Eicosatetranoyl carnitine  (cytosol)
   Genes: (CPT1B) or (CPT1B) or (CPT1B) or (CPT1C) or (CPT1A) or (CPT1B)

95. Transport into the mitochondria (carnitine) (EICOSTETCRNt)
   Eicosatetranoyl carnitine [cytosol] → Eicosatetranoyl carnitine [mitochondrion]
   Genes: SLC25A20

96. Carnitine transferase (EICOSTETCPT2)
   CoA + Eicosatetranoyl carnitine → eicosatetranoyl coenzyme A + (R)-carnitine  (mitochondrion)
   Genes: CPT2

97. Carnitine fatty-acyl transferase (RTOTAL2CRNCPT1)
   R total 2 coenzyme A + (R)-carnitine → CoA + R total 2 carnitine  (cytosol)
   Genes: (CPT1B) or (CPT1B) or (CPT1B) or (CPT1A) or (CPT1C) or (CPT1B)

98. R group transport into the mitochondria (RTOTAL2CRNt)
   R total 2 carnitine [cytosol] → R total 2 carnitine [mitochondrion]
   Genes: SLC25A20

99. R group transport into the mitochondria (RTOTAL2CRNCPT2)
   CoA + R total 2 carnitine → (R)-carnitine + R total 2 coenzyme A  (mitochondrion)
   Genes: CPT2

100. Carnitine O-palmitoyltransferase (CLPNDCPT1)
   clupanodonyl CoA + (R)-carnitine → CoA + clupanodonyl carnitine  (cytosol)
   Genes: (CPT1B) or (CPT1B) or (CPT1B) or (CPT1C) or (CPT1A) or (CPT1B)

101. Transport into the mitochondria (carnitine) (CLPNDCRNt)
   clupanodonyl carnitine [cytosol] → clupanodonyl carnitine [mitochondrion]
   Genes: SLC25A20

102. Carnitine transferase (CLPNDCPT2)
   CoA + clupanodonyl carnitine → (R)-carnitine + clupanodonyl CoA  (mitochondrion)
   Genes: CPT2

103. Carnitine O-aceyltransferase, peroxisomal (CSNAT3x)
   (R)-carnitine + Propanoyl-CoA ⇌ CoA + propionyl-carnitine  (peroxisome)
   Genes: CRAT

104. Transport into the cytosol from peroxisome (carnitine) (PCRNtc)
   propionyl-carnitine [peroxisome] → propionyl-carnitine [cytosol]

105. Transport into the mitochondria from cytosol (carnitine) (PCRNtm)
   propionyl-carnitine [cytosol] → propionyl-carnitine [mitochondrion]

106. CSNAT
   Acetyl-CoA + (R)-carnitine → CoA + O-Acetylcarnitine  (cytosol)

107. Carnitine O acetyltransferase (CSNATr), EC 2.3.1.7
   Acetyl-CoA + (R)-carnitine ⇌ CoA + O-Acetylcarnitine  (cytosol)

108. Carnitine fatty-acyl transferase (DMHPTCRNCPT1)
   (R)-carnitine + 2,6 dimethylheptanoyl-CoA ⇌ CoA + 2,6 dimethylheptanoyl carnitine  (cytosol)

109. 2,6 dimethylheptanoyl crn transport (DMHPTCRNt)
   2,6 dimethylheptanoyl carnitine [cytosol] ⇌ 2,6 dimethylheptanoyl carnitine [mitochondrion]

110. DMNONCOACRNCPT1
   (R)-carnitine + 4,8 dimethylnonanoyl-CoA ⇌ CoA + 4,8 dimethylnonanoyl carnitine  (cytosol)

111. 4,8 dimethylnonanoyl crn transport (DMNONCRNt)
   4,8 dimethylnonanoyl carnitine [cytosol] ⇌ 4,8 dimethylnonanoyl carnitine [mitochondrion]